One subsystem of AGORA2 Helicobacter pylori Rif1, a genome-scale metabolic model of Helicobacter pylori Rif1, version 2.01: 7 reactions and 9 genes.
Reactions are grouped by the subsystem they have in other AGORA2 strains.

reaction | equation | compartment | EC | gene rule | PMID
Phosphoacetylglucosamine Mutase | N-acetyl-D-glucosamine 6-phosphate(2-) <-> N-Acetyl-D-glucosamine 1-phosphate | cytoplasm | 5.4.2.3 | C695_RS06055 or WP_001172180.1 | -
UDP-N-Acetylglucosamine Diphosphorylase | N-Acetyl-D-glucosamine 1-phosphate + proton + UTP -> Diphosphate + UDP-N-acetyl-alpha-D-glucosamine(2-) | cytoplasm | 2.7.7.23 | 1234365.3.713_5_4.peg | -
UDP-N-Acetylglucosamine 4-Epimerase | UDP-N-acetyl-alpha-D-glucosamine(2-) <-> UDP-N-acetyl-D-galactosamine(2-) | cytoplasm | 5.1.3.7 | C695_RS01850 | -
UDP-N-acetylglucosamine acyltransferase | (R)-3-Hydroxytetradecanoyl-[acyl-carrier protein] + UDP-N-acetyl-alpha-D-glucosamine(2-) <-> acyl carrier protein + UDP-3-O-(3-hydroxytetradecanoyl)-N-acetylglucosamine | cytoplasm | 2.3.1.129 | C695_RS07075 or WP_000034151.1 | -
UDP-N-acetylglucosamine 1-carboxyvinyltransferase (EC 2.5.1.7) | Phosphoenolpyruvate + UDP-N-acetyl-alpha-D-glucosamine(2-) <-> hydrogenphosphate + UDP-N-acetyl-3-O-(1-carboxyvinyl)-D-glucosamine | cytoplasm | 2.5.1.7 | C695_RS03335 or WP_000346467.1 | -
UDPglucosamine 4-epimerase | UDP-glucosamine <-> UDP-galactosamine | cytoplasm | - | C695_RS01850 | -
Glutamine-Fructose-6-Phosphate Transaminase | D-Fructose 6-phosphate + L-glutamine -> D-Glucosamine 6-phosphate + L-glutamate | cytoplasm | 2.6.1.16 | 1234365.3.1622.peg | -

Subsystem: Aminosugar metabolism